One subsystem of Proteus_mirabilis_HI4320_SEED_model (emmamglass/reconstructor), a genome-scale metabolic model of Proteus mirabilis HI4320: 14 reactions and 10 genes.
The model file names no subsystems; reactions are grouped by the subsystem or pathway that their identifiers have in BiGG, VMH, KEGG or MetaCyc, so a group may be only a fragment of its pathway.

1. dimethyallyl diphosphate:NADP+ oxidoreductase, EC 1.17.1.2
   NADPH + H+ + 1-Hydroxy-2-methyl-2-butenyl 4-diphosphate → H2O + NADP + DMAPP  (cytosol_0)
   Genes: fig|529507.6.peg.18

2. Isopentenyl-diphosphate delta3-delta2-isomerase, EC 5.3.3.2
   Isopentenyldiphosphate ⇌ DMAPP  (cytosol_0)
   Genes: fig|529507.6.peg.2697

3. Dimethylallyl-diphosphate:isopentenyl-diphosphate, EC 2.5.1.1
   Isopentenyldiphosphate + DMAPP → PPi + H+ + Geranyldiphosphate  (cytosol_0)
   Genes: fig|529507.6.peg.3331 and fig|529507.6.peg.94 and unknown gene and fig|529507.6.peg.94

4. Geranyl-diphosphate:isopentenyl-diphosphate geranyltrans-transferase, EC 2.5.1.10
   Isopentenyldiphosphate + Geranyldiphosphate → PPi + H+ + Farnesyldiphosphate  (cytosol_0)
   Genes: (unknown gene and fig|529507.6.peg.94 and fig|529507.6.peg.3331 and fig|529507.6.peg.94) or fig|529507.6.peg.94

5. trans trans Farnesyl diphosphate isopentenyl diphosphate farnesyltranstransferase, EC 2.5.1.29
   Isopentenyldiphosphate + Farnesyldiphosphate → PPi + H+ + Geranylgeranyl diphosphate  (cytosol_0)
   Genes: fig|529507.6.peg.3331

6. Undecaprenyl diphosphate synthase, EC 2.5.1.31
   8 Isopentenyldiphosphate + Farnesyldiphosphate ⇌ 8 PPi + 8 H+ + Bactoprenyl diphosphate  (cytosol_0)
   Genes: fig|529507.6.peg.2227

7. 1-Deoxy-D-xylulose-5-phosphate isomeroreductase, EC 1.1.1.267
   NADP + 2-C-methyl-D-erythritol4-phosphate ⇌ NADPH + H+ + 1-deoxy-D-xylulose5-phosphate  (cytosol_0)
   Genes: fig|529507.6.peg.2228

8. 1-hydroxy-2-methyl-2-(E)-butenyl 4-diphosphate reductase (dmpp), EC 1.17.1.2
   NADH + H+ + 1-Hydroxy-2-methyl-2-butenyl 4-diphosphate → H2O + NAD + DMAPP  (cytosol_0)
   Genes: fig|529507.6.peg.18

9. ATP:(R)-mevalonate 5-phosphotransferase, EC 2.7.1.36
   ATP + Mevalonic acid ⇌ ADP + H+ + 5-phosphomevalonate  (cytosol_0)
   Genes: fig|529507.6.peg.2135

10. isopentenyl diphosphate NAD plus oxidoreductase, EC 1.17.1.2
   NADH + H+ + 1-Hydroxy-2-methyl-2-butenyl 4-diphosphate → H2O + NAD + Isopentenyldiphosphate  (cytosol_0)
   Genes: fig|529507.6.peg.18

11. CTP: 2-C-Methyl-D-erythritol 4-phosphate cytidylyltransferase, EC 2.7.7.60
   CTP + 2-C-methyl-D-erythritol4-phosphate ⇌ PPi + 4--cytidine5-diphospho-2-C-methyl-D-erythritol  (cytosol_0)
   Genes: fig|529507.6.peg.2189

12. ATP 4 Cytidine 5 diphospho 2 C methyl D erythritol 2 phosphotransferase, EC 2.7.1.148
   ATP + 4--cytidine5-diphospho-2-C-methyl-D-erythritol ⇌ ADP + H+ + 2-phospho-4--cytidine5-diphospho-2-C-methyl-D-erythritol  (cytosol_0)
   Genes: fig|529507.6.peg.1048

13. 2 Phospho 4 cytidine 5 diphospho 2 C methyl D erythritol CMP lyase cyclizing, EC 4.6.1.12
   2-phospho-4--cytidine5-diphospho-2-C-methyl-D-erythritol ⇌ CMP + 2-C-methyl-D-erythritol2-4-cyclodiphosphate  (cytosol_0)
   Genes: fig|529507.6.peg.2188

14. isopentenyl-diphosphate:NAD(P)+ oxidoreductase, EC 1.17.1.2
   NADPH + H+ + 1-Hydroxy-2-methyl-2-butenyl 4-diphosphate → H2O + NADP + Isopentenyldiphosphate  (cytosol_0)
   Genes: fig|529507.6.peg.18

Genes: fig|529507.6.peg.18, fig|529507.6.peg.3331, fig|529507.6.peg.2228, fig|529507.6.peg.2697, fig|529507.6.peg.2188, fig|529507.6.peg.1048, fig|529507.6.peg.2135, fig|529507.6.peg.2189, fig|529507.6.peg.94, fig|529507.6.peg.2227

Subsystem: Terpenoid backbone biosynthesis